Carbon fixation in photosynthetic organisms in Gardnerella vaginalis
Subsystem of 2702.343 (emmamglass/Gardnerella_Pangenome), a genome-scale metabolic model of Gardnerella vaginalis. It holds 3 reactions and 4 genes.
The model file names no subsystems; reactions are grouped by the subsystem or pathway that their identifiers have in BiGG, VMH, KEGG or MetaCyc, so a group may be only a fragment of its pathway.
Gene identifiers with a prefix, such as apv:Apar_0129, appear to be sequence matches in KEGG and can belong to other species.

reaction | equation | compartment | EC | gene rule | PMID
rxn31366_c: Transketolase, Putative | D-fructose-6-phosphate + Glyceraldehyde3-phosphate ⇌ D-Erythrose4-phosphate + D-Xylulose5-phosphate | cytosol | 2.2.1.1 | apv:Apar_0129 or gvh:HMPREF9231_0780 | -
rxn31868_c: Sedoheptulose 1,7-Bisphosphate D-Glyceraldehyde-3-Phosphate-Lyase | Glycerone-phosphate + D-Erythrose4-phosphate ⇌ Sedoheptulose 1,7-bisphosphate | cytosol | 4.1.2.-, 4.1.2.13 | gvh:HMPREF9231_1338 | -
rxn15060_c: D-fructose-6-phosphate D-erythrose-4-phosphate-lyase (adding phosphate, acetyl-phosphate-forming) | 6-O-phosphonato-beta-D-fructofuranose + Phosphate → H2O + Acetylphosphate + D-Erythrose4-phosphate | cytosol | 4.1.2.22 | gvg:HMPREF0421_20576 | -

Genes: apv:Apar_0129, gvh:HMPREF9231_0780, gvh:HMPREF9231_1338, gvg:HMPREF0421_20576